. (ModelSEED/MicrobiomeNotebooks): Reactions with no subsystem (part 2 of 2)
Organism: Parabacteroides distasonis ATCC 8503
330 reactions and 263 genes.

reaction | equation | compartment | EC | gene rule | PMID
rxn01259_c0: Isomaltose 6-alpha-D-glucanohydrolase | H2O + Brachiose -> 2 D-Glucose | cytosol | 3.2.1.10 | MGNFBC_04840 | -
rxn10285_c0: isotetradecanoyl-UDP-glucosyltransferase (monoglucosyl) | UDP-glucose + 1,2-Diisotetradecanoyl-sn-glycerol <-> UDP + Monoglucosyl-1,2 diisotetradecanoylglycerol | cytosol | - | MGNFBC_09630 | -
rxn10276_c0: isotetradecanoyl-UDP-glucosyltransferase (diglucosyl) | UDP-glucose + Monoglucosyl-1,2 diisotetradecanoylglycerol <-> UDP + Diglucosyl-1,2 diisotetradecanoylglycerol | cytosol | - | MGNFBC_09630 | -
rxn10294_c0: isotetradecanoyl-lipoteichoic acid synthesis (n=24), linked, unsubstituted | 24 CDPglycerol + Diglucosyl-1,2 diisotetradecanoylglycerol <-> 24 CMP + 24 H+ + Isotetradecanoyllipoteichoic acid (n=24), linked, unsubstituted | cytosol | 2.7.8.12 | MGNFBC_07030 or MGNFBC_19805 | -
rxn10303_c0: isotetradecanoyl-lipoteichoic acid synthesis (n=24), linked, glucose substituted | 24 UDP-glucose + Isotetradecanoyllipoteichoic acid (n=24), linked, unsubstituted <-> 24 UDP + Isotetradecanoyllipoteichoic acid (n=24), linked, glucose substituted | cytosol | 2.4.1.52 | MGNFBC_00165 or MGNFBC_08260 or MGNFBC_14510 | -
rxn10312_c0: isotetradecanoyl-lipoteichoic acid synthesis (n=24), linked, N-acetylglucosamine substituted | 24 UDP-N-acetylglucosamine + Isotetradecanoyllipoteichoic acid (n=24), linked, unsubstituted <-> 24 UDP + Isotetradecanoyllipoteichoic acid (n=24), linked, N-acetyl-D-glucosamine | cytosol | 2.7.8.- | MGNFBC_00080 or MGNFBC_01575 or MGNFBC_07405 or MGNFBC_08325 or MGNFBC_11530 or MGNFBC_16720 | -
rxn07976_c0: 3-hydroxyacyl-[acyl-carrier-protein] dehydratase (n-C12:1) | (R)-3-hydroxy-cis-dodec-5-enoyl-[acyl-carrier protein] <-> H2O + trans-3-cis-5-dodecenoyl-[acyl-carrier protein] | cytosol | 4.2.1.61 | MGNFBC_10980 | -
rxn08893_c0: murein D,D-carboxypeptidase (murein5p4p) (periplasm) | H2O + two linked disacharide pentapeptide and tetrapeptide murein units (uncrosslinked, middle of chain) <-> D-Alanine + two linked disacharide tetrapeptide murein units (uncrosslinked, middle of chain) | cytosol | 3.4.16.4 | MGNFBC_17325 | -
rxn08890_c0: murein D,D-carboxypeptidase (murein5px4p) (periplasm) | H2O + two disacharide linked murein units, pentapeptide crosslinked tetrapeptide (A2pm->D-ala) (middle of chain) <-> D-Alanine + two disacharide linked murein units, tetrapeptide corsslinked tetrapeptide (A2pm->D-ala) (middle of chain) | cytosol | 3.4.16.4 | MGNFBC_17325 | -
rxn08895_c0: murein D,D-endopeptidase (murein4px4p) (periplasm) | H2O + two disacharide linked murein units, tetrapeptide corsslinked tetrapeptide (A2pm->D-ala) (middle of chain) <-> two linked disacharide tetrapeptide murein units (uncrosslinked, middle of chain) | cytosol | - | MGNFBC_17325 | -
rxn09988_c0: alpha-N-arabinofuranosidase | 2 H2O + Arabinan -> 3 L-Arabinose | cytosol | 3.2.1.55 | MGNFBC_08165 | -
rxn05389_c0: 7-methyl-3-oxo-octanoyl-ACP:NADP+ oxidoreductase | NADPH + H+ + 7-methyl-3-oxo-octanoyl-ACP <-> NADP + 7-methyl-3-hydroxy-octanoyl-ACP | cytosol | 1.1.1.0 | MGNFBC_07795 or MGNFBC_18740 | -
rxn05390_c0: 7-methyl-3-hydroxy-octanoyl-ACP hydro-lyase | 7-methyl-3-hydroxy-octanoyl-ACP <-> H2O + 7-methyl-trans-oct-2-enoyl-ACP | cytosol | 4.2.1.0 | MGNFBC_10980 | -
rxn05440_c0: 7-methyl-trans-oct-2-enoyl-ACP:NAD+ oxidoreductase (A-specific) | NADH + H+ + 7-methyl-trans-oct-2-enoyl-ACP -> NAD + 7-methyl-octanoyl-ACP | cytosol | 1.3.1.0 | MGNFBC_17455 | -
rxn05735_c0: aldehyde dehydrogenase (aminoacetaldehyde, NAD) | H2O + NAD + Aminoacetaldehyde -> NADH + Glycine + 2 H+ | cytosol | - | MGNFBC_10885 | -
rxn12643_c0: aminopeptidase | H2O + Ala-Leu -> L-Alanine + L-Leucine | cytosol | 3.4.13.18 | MGNFBC_12220 or MGNFBC_16235 or MGNFBC_05030 or MGNFBC_09185 or MGNFBC_09185 | -
rxn05251_c0: FACOAL170(anteiso) | ATP + CoA + fa12 -> PPi + AMP + fa12coa | cytosol | 6.2.1.3 | MGNFBC_00255 or MGNFBC_02730 or MGNFBC_02940 or MGNFBC_03170 or MGNFBC_14215 or MGNFBC_14300 | -
rxn05430_c0: 14-methyl-3-oxo-pentadecanoyl-ACP:NADP+ oxidoreductase | NADPH + H+ + 14-methyl-3-oxo-pentadecanoyl-ACP <-> NADP + 14-methyl-3-hydroxy-pentadecanoyl-ACP | cytosol | 1.1.1.0 | MGNFBC_07795 or MGNFBC_18740 | -
rxn10282_c0: stearoyl-UDP-glucosyltransferase (monoglucosyl) | UDP-glucose + 1,2-Diacyl-sn-glycerol dioctadecanoyl <-> UDP + Monoglucosyl-1,2 distearoylglycerol | cytosol | - | MGNFBC_09630 | -
rxn10273_c0: stearoyl-UDP-glucosyltransferase (diglucosyl) | UDP-glucose + Monoglucosyl-1,2 distearoylglycerol <-> UDP + Diglucosyl-1,2 distearoylglycerol | cytosol | - | MGNFBC_09630 | -
rxn10291_c0: stearoyl-lipoteichoic acid synthesis (n=24), linked, unsubstituted | 24 CDPglycerol + Diglucosyl-1,2 distearoylglycerol <-> 24 CMP + 24 H+ + Stearoyllipoteichoic acid (n=24), linked, unsubstituted | cytosol | 2.7.8.12 | MGNFBC_07030 or MGNFBC_19805 | -
rxn10309_c0: stearoyl-lipoteichoic acid synthesis (n=24), linked, N-acetylglucosamine substituted | 24 UDP-N-acetylglucosamine + Stearoyllipoteichoic acid (n=24), linked, unsubstituted <-> 24 UDP + Stearoyllipoteichoic acid (n=24), linked, N-acetyl-D-glucosamine | cytosol | 2.7.8.- | MGNFBC_00080 or MGNFBC_01575 or MGNFBC_07405 or MGNFBC_08325 or MGNFBC_11530 or MGNFBC_16720 | -
rxn10300_c0: stearoyl-lipoteichoic acid synthesis (n=24), linked, glucose substituted | 24 UDP-glucose + Stearoyllipoteichoic acid (n=24), linked, unsubstituted <-> 24 UDP + Stearoyllipoteichoic acid (n=24), linked, glucose substituted | cytosol | 2.4.1.52 | MGNFBC_00165 or MGNFBC_08260 or MGNFBC_14510 | -
rxn09176_c0: polyphosphate kinase | ATP + Phosphate <-> ADP + PPi | cytosol | 2.7.4.1 | MGNFBC_11350 | -
rxn03269_c0: dTDP-6-deoxy-L-mannose:NADP+ 4-oxidoreductase | NADP + GDP-L-rhamnose <-> NADPH + H+ + GDP-4-oxo-L-rhamnose | cytosol | 1.1.1.133 | MGNFBC_02960 or MGNFBC_12995 | -
rxn05364_c0: 6-methyl-3-oxo-octanoyl-ACP:NADP+ oxidoreductase | NADPH + H+ + 6-methyl-3-oxo-octanoyl-ACP <-> NADP + 6-methyl-3-hydroxy-octanoyl-ACP | cytosol | 1.1.1.0 | MGNFBC_07795 or MGNFBC_18740 | -
rxn05734_c0: aldehyde dehydrogenase (glyoxylate, NAD) | H2O + NAD + Glyoxalate <-> NADH + 2 H+ + Oxalate | cytosol | - | MGNFBC_10885 | -
rxn08073_c0: N-Acetyl-D-glucosamine(anhydrous)N-Acetylmuramyl-tripeptide amidase | H2O + N-Acetyl-D-glucosamine(anhydrous)N-Acetylmuramyl-tripeptide <-> L-alanine-D-glutamate-meso-2,6-diaminoheptanedioate + N-Acetyl-D-glucosamine(anhydrous)N-Acetylmuramic acid | cytosol | - | MGNFBC_00100 or MGNFBC_01520 or MGNFBC_02845 or MGNFBC_04150 or MGNFBC_08320 or MGNFBC_10955 or MGNFBC_11510 or MGNFBC_14790 or MGNFBC_18640 or MGNFBC_20515 | -
rxn08123_c0: anhydrous-N-Acetylmuramyl-tripeptide amidase | H2O + 1,6-anhydrous-N-Acetylmuramyl-tripeptide <-> L-alanine-D-glutamate-meso-2,6-diaminoheptanedioate + 1,6-anhydrous-N-Acetylmuramate | cytosol | - | MGNFBC_00100 or MGNFBC_01520 or MGNFBC_02845 or MGNFBC_04150 or MGNFBC_08320 or MGNFBC_10955 or MGNFBC_11510 or MGNFBC_14790 or MGNFBC_18640 or MGNFBC_20515 | -
rxn08124_c0: anhydrous-N-Acetylmuramyl-tetrapeptide amidase | H2O + 1,6-anhydrous-N-Acetylmuramyl-tetrapeptide <-> L-alanine-D-glutamate-meso-2,6-diaminoheptanedioate-D-alanine + 1,6-anhydrous-N-Acetylmuramate | cytosol | - | MGNFBC_00100 or MGNFBC_01520 or MGNFBC_02845 or MGNFBC_04150 or MGNFBC_08320 or MGNFBC_10955 or MGNFBC_11510 or MGNFBC_14790 or MGNFBC_18640 or MGNFBC_20515 | -
rxn08076_c0: N-Acetyl-D-glucosamine(anhydrous)N-Acetylmuramyl-tetrapeptide amidase | H2O + N-Acetyl-D-glucosamine(anhydrous)N-Acetylmuramyl-tetrapeptide <-> L-alanine-D-glutamate-meso-2,6-diaminoheptanedioate-D-alanine + N-Acetyl-D-glucosamine(anhydrous)N-Acetylmuramic acid | cytosol | - | MGNFBC_00100 or MGNFBC_01520 or MGNFBC_02845 or MGNFBC_04150 or MGNFBC_08320 or MGNFBC_10955 or MGNFBC_11510 or MGNFBC_14790 or MGNFBC_18640 or MGNFBC_20515 | -
rxn05376_c0: 12-methyl-3-oxo-tetra-decanoyl-ACP:NADP+ oxidoreductase | NADPH + H+ + 12-methyl-3-oxo-tetra-decanoyl-ACP <-> NADP + 12-methyl-3-hydroxy-tetra-decanoyl-ACP | cytosol | 1.1.1.0 | MGNFBC_07795 or MGNFBC_18740 | -
rxn10258_c0: isohexadecanoyl-Diacylglycerol kinase | ATP + 1,2-Diisohexadecanoyl-sn-glycerol -> ADP + 1,2-diisohexadecanoyl-sn-glycerol 3-phosphate | cytosol | 2.7.1.107 | MGNFBC_10190 | -
rxn10225_c0: isohexadecanoyl-phosphatidate cytidylyltransferase | CTP + 1,2-diisohexadecanoyl-sn-glycerol 3-phosphate -> PPi + H+ + CDP-1,2-diisohexadecanoylglycerol | cytosol | 2.7.7.41 | MGNFBC_09695 | -
rxn08847_c0: Lysophospholipase L2 (2-acylglycerophosphoglycerol, n-C14:1) | H2O + 2-Acyl-sn-glycero-3-phosphoglycerol tetradec-7-enoyl -> H+ + Glycerophosphoglycerol + tetradecenoate | cytosol | 3.1.1.5 | MGNFBC_12055 or MGNFBC_16130 | -
rxn08299_c0: diacylglycerol kinase (n-C18:0) | ATP + 1,2-Diacyl-sn-glycerol dioctadecanoyl -> ADP + 1,2-dioctadecanoyl-sn-glycerol 3-phosphate | cytosol | 2.7.1.107 | MGNFBC_10190 | -
rxn08311_c0: CDP-diacylglycerol synthetase (n-C18:0) | CTP + 1,2-dioctadecanoyl-sn-glycerol 3-phosphate -> PPi + H+ + CDP-1,2-dioctadecanoylglycerol | cytosol | 2.7.7.41 | MGNFBC_09695 | -
rxn05380_c0: 14-methyl-3-oxo-hexa-decanoyl-ACP:NADP+ oxidoreductase | NADPH + H+ + 14-methyl-3-oxo-hexa-decanoyl-ACP <-> NADP + 14-methyl-3-hydroxy-hexa-decanoyl-ACP | cytosol | 1.1.1.0 | MGNFBC_07795 or MGNFBC_18740 | -
rxn05381_c0: 14-methyl-3-hydroxy-hexa-decanoyl-ACP hydro-lyase | 14-methyl-3-hydroxy-hexa-decanoyl-ACP <-> H2O + 14-methyl-trans-hexa-dec-2-enoyl-ACP | cytosol | 4.2.1.0 | MGNFBC_10980 | -
rxn05438_c0: 14-methyl-trans-hexa-dec-2-enoyl-ACP:NAD+ oxidoreductase (A-specific) | NADH + H+ + 14-methyl-trans-hexa-dec-2-enoyl-ACP -> NAD + 14-methyl-hexa-decanoyl-ACP | cytosol | 1.3.1.0 | MGNFBC_17455 | -
rxn00137_c0: Adenosine 3',5'-bisphosphate 3'-phosphohydrolase | H2O + Adenosine 3-5-bisphosphate -> Phosphate + AMP | cytosol | 3.1.3.7 | MGNFBC_04065 or MGNFBC_08850 | -
rxn00066_c0: NADH:hydrogen-peroxide oxidoreductase | NADH + H2O2 + H+ -> 2 H2O + NAD | cytosol | 1.11.1.1 | MGNFBC_17520 and MGNFBC_17515 and MGNFBC_17520 | -
rxn08380_c0: 1-Deoxy-D-xylulose kinase | ATP + 1-Deoxy-D-xylulose -> ADP + H+ + 1-deoxy-D-xylulose5-phosphate | cytosol | 2.7.1.- | MGNFBC_04015 | -
rxn09989_c0: Maltodextrin glucosidase (dextrin) | 5 H2O + Dextrin -> 6 D-Glucose | cytosol | - | MGNFBC_04840 | -
rxn01103_c0: 3-Phospho-D-glyceroyl phosphate phosphohydrolase | H2O + 1,3-Bisphospho-D-glycerate -> Phosphate + H+ + 3-Phosphoglycerate | cytosol | 3.6.1.7 | MGNFBC_09460 | -
rxn05397_c0: 11-methyl-3-oxo-dodecanoyl-ACP:NADP+ oxidoreductase | NADPH + H+ + 11-methyl-3-oxo-dodecanoyl-ACP <-> NADP + 11-methyl-3-hydroxy-dodecanoyl-ACP | cytosol | 1.1.1.0 | MGNFBC_07795 or MGNFBC_18740 | -
rxn05398_c0: 11-methyl-3-hydroxy-dodecanoyl-ACP hydro-lyase | 11-methyl-3-hydroxy-dodecanoyl-ACP <-> H2O + 11-methyl-trans-dodec-2-enoyl-ACP | cytosol | 4.2.1.0 | MGNFBC_10980 | -
rxn05442_c0: 11-methyl-trans-dodec-2-enoyl-ACP:NAD+ oxidoreductase (A-specific) | NADH + H+ + 11-methyl-trans-dodec-2-enoyl-ACP -> NAD + 11-methyl-dodecanoyl-ACP | cytosol | 1.3.1.0 | MGNFBC_17455 | -
rxn05405_c0: 15-methyl-3-oxo-hexa-decanoyl-ACP:NADP+ oxidoreductase | NADPH + H+ + 15-methyl-3-oxo-hexa-decanoyl-ACP <-> NADP + 15-methyl-3-hydroxy-hexa-decanoyl-ACP | cytosol | 1.1.1.0 | MGNFBC_07795 or MGNFBC_18740 | -
rxn05406_c0: 15-methyl-3-hydroxy-hexa-decanoyl-ACP hydro-lyase | 15-methyl-3-hydroxy-hexa-decanoyl-ACP <-> H2O + 15-methyl-trans-hexa-dec-2-enoyl-ACP | cytosol | 4.2.1.0 | MGNFBC_10980 | -
rxn05444_c0: 15-methyl-trans-hexa-dec-2-enoyl-ACP:NAD+ oxidoreductase (A-specific) | NADH + H+ + 15-methyl-trans-hexa-dec-2-enoyl-ACP -> NAD + 15-methyl-hexa-decanoyl-ACP | cytosol | 1.3.1.0 | MGNFBC_17455 | -
rxn10283_c0: isoheptadecanoyl-UDP-glucosyltransferase (monoglucosyl) | UDP-glucose + 1,2-Diisoheptadecanoyl-sn-glycerol <-> UDP + Monoglucosyl-1,2 diisoheptadecanoylglycerol | cytosol | - | MGNFBC_09630 | -
rxn10274_c0: isoheptadecanoyl-UDP-glucosyltransferase (diglucosyl) | UDP-glucose + Monoglucosyl-1,2 diisoheptadecanoylglycerol <-> UDP + Diglucosyl-1,2 diisoheptadecanoylglycerol | cytosol | - | MGNFBC_09630 | -
rxn10292_c0: isoheptadecanoyl-lipoteichoic acid synthesis (n=24), linked, unsubstituted | 24 CDPglycerol + Diglucosyl-1,2 diisoheptadecanoylglycerol <-> 24 CMP + 24 H+ + Isoheptadecanoyllipoteichoic acid (n=24), linked, unsubstituted | cytosol | 2.7.8.12 | MGNFBC_07030 or MGNFBC_19805 | -
rxn08089_c0: 1-octadec-7-enoyl-sn-glycerol 3-phosphate O-acyltransferase (n-C18:1) | H+ + Octadecenoyl-ACP + 1-octadec-11-enoyl-sn-glycerol 3-phosphate -> ACP + 1,2-dioctadec-11-enoyl-sn-glycerol 3-phosphate | cytosol | 2.3.1.51 | MGNFBC_12065 | -
rxn10253_c0: isoheptadecanoyl-Diacylglycerol kinase | ATP + 1,2-Diisoheptadecanoyl-sn-glycerol <-> ADP + 1,2-diisoheptadecanoyl-sn-glycerol 3-phosphate | cytosol | 2.7.1.107 | MGNFBC_10190 | -
rxn10220_c0: isoheptadecanoyl-phosphatidate cytidylyltransferase | CTP + 1,2-diisoheptadecanoyl-sn-glycerol 3-phosphate -> PPi + H+ + CDP-1,2-diisoheptadecanoylglycerol | cytosol | 2.7.7.41 | MGNFBC_09695 | -
rxn07979_c0: 3-hydroxyacyl-[acyl-carrier-protein] dehydratase (n-C18:0) | R-3-Hydroxyoctadecanoyl-acyl-carrierprotein- <-> H2O + trans-octadec-2-enoyl-[acyl-carrier protein] | cytosol | 4.2.1.61 | MGNFBC_10980 | -
rxn08396_c0: enoyl-[acyl-carrier-protein] reductase (NADH) (n-C18:0) | NADH + H+ + trans-octadec-2-enoyl-[acyl-carrier protein] <-> NAD + Octadecanoyl-ACP | cytosol | 1.3.1.9 | MGNFBC_17455 | -
rxn09996_c0: teichuronic acid (n=45), unlinked, GalNAc-GlcA repeated | 45 UDPglucuronate + 45 UDP-N-acetyl-D-galactosamine <-> 45 UDP + 45 UMP + teichuronic acid (GlcA + GalNac, 45 repeating unit) | cytosol | - | MGNFBC_07010 or MGNFBC_16640 | -
rxn02187_c0: 2-Acetolactate methylmutase | ALCTT <-> 2-Oxo-3-hydroxyisovalerate | cytosol | 5.4.99.3 | MGNFBC_10790 | -
rxn05460_c0: 3-Oxooctodecanoyl-ACP:malonyl-[acyl-carrier-protein] C-acyltransferase (decarboxylating) | hexadecanoyl-acp + Malonyl-acyl-carrierprotein- -> CO2 + ACP + 3-Oxooctodecanoyl-ACP | cytosol | 2.3.1.0 | MGNFBC_14570 | -
rxn05461_c0: 3-Hydroxyoctodecanoyl-ACP:NADP+ oxidoreductase | NADPH + H+ + 3-Oxooctodecanoyl-ACP <-> NADP + 3-Hydroxyoctodecanoyl-ACP | cytosol | 1.1.1.0 | MGNFBC_07795 or MGNFBC_18740 or MGNFBC_07795 or MGNFBC_02925 or MGNFBC_02945 or MGNFBC_05625 | -
rxn05462_c0: trans-Octodec-2-enoyl-ACP hydro-lyase | 3-Hydroxyoctodecanoyl-ACP <-> H2O + trans-Octodec-2-enoyl-ACP | cytosol | 4.2.1.0 | MGNFBC_10980 | -
rxn05464_c0: trans-Octodec-2-enoyl-ACP:NAD+ oxidoreductase (A-specific) | NADH + H+ + trans-Octodec-2-enoyl-ACP -> NAD + Octodecanoyl-ACP | cytosol | 1.3.1.0 | MGNFBC_17455 | -
rxn10257_c0: anteisopentadecanoyl-Diacylglycerol kinase | ATP + 1,2-Dianteisopentadecanoyl-sn-glycerol <-> ADP + 1,2-dianteisopentadecanoyl-sn-glycerol 3-phosphate | cytosol | 2.7.1.107 | MGNFBC_10190 | -
rxn10224_c0: anteisopentadecanoyl-phosphatidate cytidylyltransferase | CTP + 1,2-dianteisopentadecanoyl-sn-glycerol 3-phosphate -> PPi + H+ + CDP-1,2-dianteisopentadecanoylglycerol | cytosol | 2.7.7.41 | MGNFBC_09695 | -
rxn05393_c0: 9-methyl-3-oxo-decanoyl-ACP:NADP+ oxidoreductase | NADPH + H+ + 9-methyl-3-oxo-decanoyl-ACP <-> NADP + 9-methyl-3-hydroxy-decanoyl-ACP | cytosol | 1.1.1.0 | MGNFBC_07795 or MGNFBC_18740 | -
rxn05294_c0: DNA synthesis | 0.516638 dATP + 0.516638 dCTP + 0.516638 dGTP + 0.516638 TTP -> DNA + 2.06655 PPi | cytosol | - | (MGNFBC_01540 or MGNFBC_06620 or MGNFBC_06730 or MGNFBC_09660 or MGNFBC_18095 or MGNFBC_19745 or MGNFBC_20190) and MGNFBC_11895 and (MGNFBC_04475 or MGNFBC_10390) and MGNFBC_18325 and MGNFBC_04155 and MGNFBC_17970 and MGNFBC_09660 and MGNFBC_18575 and MGNFBC_03575 and MGNFBC_09315 and MGNFBC_05800 and MGNFBC_00005 and MGNFBC_10890 and MGNFBC_05670 | -
rxn08840_c0: Lysophospholipase L2 (2-acylglycerophosphoethanolamine, n-C14:1) | H2O + 2-Acyl-sn-glycero-3-phosphoethanolamine tetradec-7-enoyl -> H+ + Glycerophosphoethanolamine + tetradecenoate | cytosol | 3.1.1.5 | MGNFBC_12055 or MGNFBC_16130 | -
rxn05247_c0: FACOAL140(ISO) | ATP + CoA + fa1 -> PPi + AMP + fa1coa | cytosol | 6.2.1.3 | MGNFBC_00255 or MGNFBC_02730 or MGNFBC_02940 or MGNFBC_03170 or MGNFBC_14215 or MGNFBC_14300 | -
rxn05441_c0: 9-methyl-trans-dec-2-enoyl-ACP:NAD+ oxidoreductase (A-specific) | NADH + H+ + 9-methyl-trans-dec-2-enoyl-ACP -> NAD + 9-methyl-decanoyl-ACP | cytosol | 1.3.1.0 | MGNFBC_17455 | -
rxn05445_c0: 4-methyl-trans-pent-2-enoyl-ACP:NAD+ oxidoreductase (A-specific) | NADH + H+ + 4-methyl-trans-pent-2-enoyl-ACP -> NAD + 4-methyl-pentanoyl-ACP | cytosol | 1.3.1.0 | MGNFBC_17455 | -
rxn05449_c0: 12-methyl-trans-tridec-2-enoyl-ACP:NAD+ oxidoreductase (A-specific) | NADH + H+ + 12-methyl-trans-tridec-2-enoyl-ACP -> NAD + 12-methyl-tridecanoyl-ACP | cytosol | 1.3.1.0 | MGNFBC_17455 | -
rxn00743_c0: Glycerone phosphate phosphohydrolase (alkaline optimum) | H2O + Glycerone-phosphate -> Phosphate + Glycerone | cytosol | 3.1.3.1, 3.1.3.2 | MGNFBC_02525 or MGNFBC_04740 or MGNFBC_08735 or MGNFBC_16385 or MGNFBC_16395 | -
rxn05252_c0: FACOAL170(ISO) | ATP + CoA + fa11 -> PPi + AMP + fa11coa | cytosol | 6.2.1.3 | MGNFBC_00255 or MGNFBC_02730 or MGNFBC_02940 or MGNFBC_03170 or MGNFBC_14215 or MGNFBC_14300 | -
rxn08808_c0: Lysophospholipase L1 (2-acylglycerophosphoethanolamine, n-C18:0) (periplasm) | H2O + H+ + L-2-Lysophosphatidylethanolamine -> Glycerophosphoethanolamine + ocdca | cytosol | 3.1.1.5 | MGNFBC_12055 or MGNFBC_16130 | -
rxn10288_c0: isohexadecanoyl-UDP-glucosyltransferase (monoglucosyl) | UDP-glucose + 1,2-Diisohexadecanoyl-sn-glycerol <-> UDP + Monoglucosyl-1,2 diisohexadecanoylglycerol | cytosol | - | MGNFBC_09630 | -
rxn10279_c0: isohexadecanoyl-UDP-glucosyltransferase (diglucosyl) | UDP-glucose + Monoglucosyl-1,2 diisohexadecanoylglycerol <-> UDP + Diglucosyl-1,2 diisohexadecanoylglycerol | cytosol | - | MGNFBC_09630 | -
rxn10297_c0: isohexadecanoyl-lipoteichoic acid synthesis (n=24), linked, unsubstituted | 24 CDPglycerol + Diglucosyl-1,2 diisohexadecanoylglycerol <-> 24 CMP + 24 H+ + Isohexadecanoyllipoteichoic acid (n=24), linked, unsubstituted | cytosol | 2.7.8.12 | MGNFBC_07030 or MGNFBC_19805 | -
rxn10306_c0: isohexadecanoyl-lipoteichoic acid synthesis (n=24), linked, glucose substituted | 24 UDP-glucose + Isohexadecanoyllipoteichoic acid (n=24), linked, unsubstituted <-> 24 UDP + Isohexadecanoyllipoteichoic acid (n=24), linked, glucose substituted | cytosol | 2.4.1.52 | MGNFBC_00165 or MGNFBC_08260 or MGNFBC_14510 | -
rxn10315_c0: isohexadecanoyl-lipoteichoic acid synthesis (n=24), linked, N-acetylglucosamine substituted | 24 UDP-N-acetylglucosamine + Isohexadecanoyllipoteichoic acid (n=24), linked, unsubstituted <-> 24 UDP + Isohexadecanoyllipoteichoic acid (n=24), linked, N-acetyl-D-glucosamine | cytosol | 2.7.8.- | MGNFBC_00080 or MGNFBC_01575 or MGNFBC_07405 or MGNFBC_08325 or MGNFBC_11530 or MGNFBC_16720 | -
rxn10280_c0: palmitoyl-UDP-glucosyltransferase (monoglucosyl) | UDP-glucose + 1,2-Diacyl-sn-glycerol dihexadecanoyl <-> UDP + Monoglucosyl-1,2 dipalmitoylglycerol | cytosol | - | MGNFBC_09630 | -
rxn10271_c0: palmitoyl-UDP-glucosyltransferase (diglucosyl) | UDP-glucose + Monoglucosyl-1,2 dipalmitoylglycerol <-> UDP + Diglucosyl-1,2 dipalmitoylglycerol | cytosol | - | MGNFBC_09630 | -
rxn10289_c0: palmitoyl-lipoteichoic acid synthesis (n=24), linked, unsubstituted | 24 CDPglycerol + Diglucosyl-1,2 dipalmitoylglycerol <-> 24 CMP + 24 H+ + Palmitoyllipoteichoic acid (n=24), linked, unsubstituted | cytosol | 2.7.8.12 | MGNFBC_07030 or MGNFBC_19805 | -
rxn10298_c0: palmitoyl-lipoteichoic acid synthesis (n=24), linked, glucose substituted | 24 UDP-glucose + Palmitoyllipoteichoic acid (n=24), linked, unsubstituted <-> 24 UDP + Palmitoyllipoteichoic acid (n=24), linked, glucose substituted | cytosol | 2.4.1.52 | MGNFBC_00165 or MGNFBC_08260 or MGNFBC_14510 | -
rxn10307_c0: palmitoyl-lipoteichoic acid synthesis (n=24), linked, N-acetylglucosamine substituted | 24 UDP-N-acetylglucosamine + Palmitoyllipoteichoic acid (n=24), linked, unsubstituted <-> 24 UDP + Palmitoyllipoteichoic acid (n=24), linked, N-acetyl-D-glucosamine | cytosol | 2.7.8.- | MGNFBC_00080 or MGNFBC_01575 or MGNFBC_07405 or MGNFBC_08325 or MGNFBC_11530 or MGNFBC_16720 | -
rxn05249_c0: FACOAL150(ISO) | ATP + CoA + fa3 -> PPi + AMP + fa3coa | cytosol | 6.2.1.3 | MGNFBC_00255 or MGNFBC_02730 or MGNFBC_02940 or MGNFBC_03170 or MGNFBC_14215 or MGNFBC_14300 | -
rxn01241_c0: Dihydrolipoamide:NAD+ oxidoreductase | NAD + Dihydrolipoamide <-> NADH + H+ + Lipoamide | cytosol | 1.8.1.4 | MGNFBC_15715 or MGNFBC_03550 or MGNFBC_03315 | -
rxn08819_c0: Lysophospholipase L2 (2-acylglycerophosphotidate, n-C14:1) | H2O + 2-tetradec-7-enoyl-sn-glycerol 3-phosphate -> 2 H+ + Glycerol-3-phosphate + tetradecenoate | cytosol | 3.1.1.5 | MGNFBC_12055 or MGNFBC_16130 | -
rxn08898_c0: murein D,D-endopeptidase (murein4px4px4p) (periplasm) | H2O + three disacharide linked murein units (tetrapeptide crosslinked tetrapeptide (A2pm->D-ala) & tetrapeptide corsslinked tetrapeptide (A2pm->D-ala)) (middle of chain) <-> three disacharide linked murein units (tetrapeptide crosslinked tetrapeptide (A2pm->D-ala), one uncrosslinked tetrapaptide) (middle of chain) | cytosol | - | MGNFBC_17325 | -
rxn08294_c0: diacylglycerol kinase (n-C12:0) | ATP + 1,2-Diacyl-sn-glycerol didodecanoyl -> ADP + 1,2-didodecanoyl-sn-glycerol 3-phosphate | cytosol | 2.7.1.107 | MGNFBC_10190 | -
rxn08306_c0: CDP-diacylglycerol synthetase (n-C12:0) | CTP + 1,2-didodecanoyl-sn-glycerol 3-phosphate -> PPi + H+ + CDP-1,2-didodecanoylglycerol | cytosol | 2.7.7.41 | MGNFBC_09695 | -
rxn05414_c0: 6-methyl-3-oxo-heptanoyl-ACP:NADP+ oxidoreductase | NADPH + H+ + 6-methyl-3-oxo-heptanoyl-ACP <-> NADP + 6-methyl-3-hydroxy-heptanoyl-ACP | cytosol | 1.1.1.0 | MGNFBC_07795 or MGNFBC_18740 | -
rxn05447_c0: 8-methyl-trans-non-2-enoyl-ACP:NAD+ oxidoreductase (A-specific) | NADH + H+ + 8-methyl-trans-non-2-enoyl-ACP -> NAD + 8-methyl-nonanoyl-ACP | cytosol | 1.3.1.0 | MGNFBC_17455 | -
rxn03409_c0: Undecaprenyl-diphospho-N-acetylmuramoyl-(N-acetylglucosamine)- | ATP + NH3 + Undecaprenyl-diphospho-N-acetylmuramoyl--N-acetylglucosamine-L-ala-D-glu-meso-2-6-diaminopimeloyl-D-ala-D-ala -> ADP + Phosphate + H+ + Undecaprenyl-diphospho-N-acetylmuramoyl-(N-acetylglucosamine)-L-alanyl-D-glutaminyl-meso-2,6-diaminopimeloyl-D-alanyl-D-alanine | cytosol | 6.3.1.2 | MGNFBC_20280 | -
rxn10199_c0: Peptidoglycan subunit synthesis | Undecaprenyl-diphospho-N-acetylmuramoyl--N-acetylglucosamine-L-ala-D-glu-meso-2-6-diaminopimeloyl-D-ala-D-ala + Peptidoglycan polymer (n-1 subunits) <-> Bactoprenyl diphosphate + Peptidoglycan polymer (n subunits) | cytosol | - | MGNFBC_04850 or MGNFBC_05495 | -
rxn10192_c0: CDP-glycerol:poly(glycerophosphate) glycerophosphotransferase | 45 CDPglycerol + N-Acetyl-beta-D-mannosaminyl-1,4-N-acetyl-D- glucosaminyldiphosphoundecaprenol <-> 45 CMP + 45 H+ + Prenol-45n teichoic acid | cytosol | 2.7.8.12 | MGNFBC_07030 or MGNFBC_19805 | -
rxn10193_c0: Poly(glycerol-phosphate) alpha-glucosyltransferase | 45 UDP-glucose + Prenol-45n teichoic acid <-> 45 UDP + Prenol-45n teichoic acid-glucose substituted | cytosol | 2.4.1.52 | MGNFBC_00165 or MGNFBC_08260 or MGNFBC_14510 | -
rxn05295_c0: mRNA synthesis | 0.400316 CTP + 0.645033 GTP + 0.432248 UTP + 0.524271 ATP -> mRNA + 2.00187 PPi | cytosol | - | MGNFBC_10705 and MGNFBC_01890 and MGNFBC_18240 and MGNFBC_15730 and MGNFBC_14575 and MGNFBC_12190 and (MGNFBC_04405 or MGNFBC_11720 or MGNFBC_11725) and MGNFBC_18895 and MGNFBC_17960 | -
rxn10286_c0: isopentadecanoyl-UDP-glucosyltransferase (monoglucosyl) | UDP-glucose + 1,2-Diisopentadecanoyl-sn-glycerol <-> UDP + Monoglucosyl-1,2 diisopentadecanoylglycerol | cytosol | - | MGNFBC_09630 | -
rxn10277_c0: isopentadecanoyl-UDP-glucosyltransferase (diglucosyl) | UDP-glucose + Monoglucosyl-1,2 diisopentadecanoylglycerol <-> UDP + Diglucosyl-1,2 diisopentadecanoylglycerol | cytosol | - | MGNFBC_09630 | -
rxn10295_c0: isopentadecanoyl-lipoteichoic acid synthesis (n=24), linked, unsubstituted | 24 CDPglycerol + Diglucosyl-1,2 diisopentadecanoylglycerol <-> 24 CMP + 24 H+ + Isopentadecanoyllipoteichoic acid (n=24), linked, unsubstituted | cytosol | 2.7.8.12 | MGNFBC_07030 or MGNFBC_19805 | -
rxn10313_c0: isopentadecanoyl-lipoteichoic acid synthesis (n=24), linked, N-acetylglucosamine substituted | 24 UDP-N-acetylglucosamine + Isopentadecanoyllipoteichoic acid (n=24), linked, unsubstituted <-> 24 UDP + Isopentadecanoyllipoteichoic acid (n=24), linked, N-acetyl-D-glucosamine | cytosol | 2.7.8.- | MGNFBC_00080 or MGNFBC_01575 or MGNFBC_07405 or MGNFBC_08325 or MGNFBC_11530 or MGNFBC_16720 | -
rxn07977_c0: 3-hydroxyacyl-[acyl-carrier-protein] dehydratase (n-C14:1) | (R)-3-hydroxy-cis-myristol-7-eoyl-[acyl-carrier protein] <-> H2O + trans-3-cis-7-myristoleoyl-[acyl-carrier protein] | cytosol | 4.2.1.61 | MGNFBC_10980 | -
rxn05368_c0: 8-methyl-3-oxo-decanoyl-ACP:NADP+ oxidoreductase | NADPH + H+ + 8-methyl-3-oxo-decanoyl-ACP <-> NADP + 8-methyl-3-hydroxy-decanoyl-ACP | cytosol | 1.1.1.0 | MGNFBC_07795 or MGNFBC_18740 | -
rxn05360_c0: 4-methyl-3-oxo-hexanoyl-ACP:NADP+ oxidoreductase | NADPH + H+ + 4-methyl-3-oxo-hexanoyl-ACP <-> NADP + 4-methyl-3-hydroxy-hexanoyl-ACP | cytosol | 1.1.1.0 | MGNFBC_07795 or MGNFBC_18740 | -
rxn05361_c0: 4-methyl-3-hydroxy-hexanoyl-ACP hydro-lyase | 4-methyl-3-hydroxy-hexanoyl-ACP <-> H2O + 4-methyl-trans-hex-2-enoyl-ACP | cytosol | 4.2.1.0 | MGNFBC_10980 | -
rxn05433_c0: 4-methyl-trans-hex-2-enoyl-ACP:NAD+ oxidoreductase (A-specific) | NADH + H+ + 4-methyl-trans-hex-2-enoyl-ACP -> NAD + 4-methyl-hexanoyl-ACP | cytosol | 1.3.1.0 | MGNFBC_17455 | -
rxn10281_c0: myristoyl-UDP-glucosyltransferase (monoglucosyl) | UDP-glucose + 1,2-Diacyl-sn-glycerol ditetradecanoyl <-> UDP + Monoglucosyl-1,2 dimyristoylglycerol | cytosol | - | MGNFBC_09630 | -
rxn10272_c0: myristoyl-UDP-glucosyltransferase (diglucosyl) | UDP-glucose + Monoglucosyl-1,2 dimyristoylglycerol <-> UDP + Diglucosyl-1,2 dimyristoylglycerol | cytosol | - | MGNFBC_09630 | -
rxn10290_c0: myristoyl-lipoteichoic acid synthesis (n=24), linked, unsubstituted | 24 CDPglycerol + Diglucosyl-1,2 dimyristoylglycerol <-> 24 CMP + 24 H+ + Myristoyllipoteichoic acid (n=24), linked, unsubstituted | cytosol | 2.7.8.12 | MGNFBC_07030 or MGNFBC_19805 | -
rxn10299_c0: myristoyl-lipoteichoic acid synthesis (n=24), linked, glucose substituted | 24 UDP-glucose + Myristoyllipoteichoic acid (n=24), linked, unsubstituted <-> 24 UDP + Myristoyllipoteichoic acid (n=24), linked, glucose substituted | cytosol | 2.4.1.52 | MGNFBC_00165 or MGNFBC_08260 or MGNFBC_14510 | -
rxn10308_c0: myristoyl-lipoteichoic acid synthesis (n=24), linked, N-acetylglucosamine substituted | 24 UDP-N-acetylglucosamine + Myristoyllipoteichoic acid (n=24), linked, unsubstituted <-> 24 UDP + Myristoyllipoteichoic acid (n=24), linked, N-acetyl-D-glucosamine | cytosol | 2.7.8.- | MGNFBC_00080 or MGNFBC_01575 or MGNFBC_07405 or MGNFBC_08325 or MGNFBC_11530 or MGNFBC_16720 | -
rxn06526_c0: protein-dithiol:NADP+ oxidoreductase | NADP + Protein dithiol <-> NADPH + H+ + Protein disulfide | cytosol | 1.8.1.8 | MGNFBC_19600 | -
rxn00950_c0: Cystathionine L-homocysteine-lyase (deaminating) | H2O + Cystathionine -> NH3 + Pyruvate + Homocysteine | cytosol | 4.4.1.8 | MGNFBC_05115 or MGNFBC_10850 | -
rxn00460_c0: UTP:pyruvate 2-O-phosphotransferase | Pyruvate + UTP -> UDP + Phosphoenolpyruvate + H+ | cytosol | 2.7.1.40 | MGNFBC_17025 | -
rxn00411_c0: CTP:pyruvate 2-O-phosphotransferase | Pyruvate + CTP -> Phosphoenolpyruvate + H+ + CDP | cytosol | 2.7.1.40 | MGNFBC_17025 | -
rxn08131_c0: 4-amino-2-methyl-5-phosphomethylpyrimidine synthetase | H2O + NAD + AIR <-> NADH + 2 Formate + 4 H+ + 4-Amino-5-phosphomethyl-2-methylpyrimidine | cytosol | - | MGNFBC_05510 | -
rxn04046_c0: Cobalt-precorrin-2 C(20)-methyltransferase | S-Adenosyl-L-methionine + 2 H+ + Cobalt-precorrin 2 <-> S-Adenosyl-homocysteine + Cobalt-precorrin 3 | cytosol | 2.1.1.151 | MGNFBC_05280 | -
rxn10255_c0: isotetradecanoyl-Diacylglycerol kinase | ATP + 1,2-Diisotetradecanoyl-sn-glycerol <-> ADP + 1,2-diisotetradecanoyl-sn-glycerol 3-phosphate | cytosol | 2.7.1.107 | MGNFBC_10190 | -
rxn10222_c0: isotetradecanoyl-phosphatidate cytidylyltransferase | CTP + 1,2-diisotetradecanoyl-sn-glycerol 3-phosphate -> PPi + H+ + CDP-1,2-diisotetradecanoylglycerol | cytosol | 2.7.7.41 | MGNFBC_09695 | -
rxn05372_c0: 10-methyl-3-oxo-dodecanoyl-ACP:NADP+ oxidoreductase | NADPH + H+ + 10-methyl-3-oxo-dodecanoyl-ACP <-> NADP + 10-methyl-3-hydroxy-dodecanoyl-ACP | cytosol | 1.1.1.0 | MGNFBC_07795 or MGNFBC_18740 | -
rxn05373_c0: 10-methyl-3-hydroxy-dodecanoyl-ACP hydro-lyase | 10-methyl-3-hydroxy-dodecanoyl-ACP <-> H2O + 10-methyl-trans-dodec-2-enoyl-ACP | cytosol | 4.2.1.0 | MGNFBC_10980 | -
rxn05436_c0: 10-methyl-trans-dodec-2-enoyl-ACP:NAD+ oxidoreductase (A-specific) | NADH + H+ + 10-methyl-trans-dodec-2-enoyl-ACP -> NAD + 10-methyl-dodecanoyl-ACP | cytosol | 1.3.1.0 | MGNFBC_17455 | -
rxn05426_c0: 12-methyl-3-oxo-tridecanoyl-ACP:NADP+ oxidoreductase | NADPH + H+ + 12-methyl-3-oxo-tridecanoyl-ACP <-> NADP + 12-methyl-3-hydroxy-tridecanoyl-ACP | cytosol | 1.1.1.0 | MGNFBC_07795 or MGNFBC_18740 | -
rxn00104_c0: polyphosphate kinase | ATP + PPi + H+ <-> ADP + Triphosphate | cytosol | 2.7.4.1 | MGNFBC_11350 | -
rxn10052_c0: adenylate kinase (Inorganic triphosphate) | AMP + Triphosphate <-> ADP + PPi | cytosol | - | MGNFBC_09910 | -
rxn42230_c0: [c0] | 2 ATP + Reduced-Flavoproteins + 2 Cbi(II) <-> 3 H+ + 2 Triphosphate + 2 Adenosyl cobinamide + Oxidized-Flavoproteins | cytosol | 2.5.1.17 | MGNFBC_06410 or MGNFBC_17155 or MGNFBC_06410 | -
rxn09014_c0: Nucleoside triphosphate pyrophosphorylase (dttp) | H2O + TTP -> PPi + 2 H+ + dTMP | cytosol | 3.6.1.- | MGNFBC_19595 | -
rxn00014_c0: Ferrocytochrome-c:hydrogen-peroxide oxidoreductase | H2O2 + 2 H+ + 2 Cytochrome c2+ <-> 2 H2O + 2 Cytochrome c3+ | cytosol | 1.11.1.5 | MGNFBC_05455 | -
rxn08295_c0: diacylglycerol kinase (n-C14:0) | ATP + 1,2-Diacyl-sn-glycerol ditetradecanoyl -> ADP + 1,2-ditetradecanoyl-sn-glycerol 3-phosphate | cytosol | 2.7.1.107 | MGNFBC_10190 | -
rxn11663_c0: 4-(phosphonooxy)threonine:NAD oxidoreductase | NAD + 4-(Phosphonooxy)-threonine -> NADH + CO2 + 3-Amino-2-oxopropyl phosphate | cytosol | 1.1.1.262 | MGNFBC_00980 | -
rxn08298_c0: diacylglycerol kinase (n-C16:1) | ATP + 1,2-Diacyl-sn-glycerol dihexadec-9-enoyl -> ADP + 1,2-dihexadec-9-enoyl-sn-glycerol 3-phosphate | cytosol | 2.7.1.107 | MGNFBC_10190 | -
rxn08310_c0: CDP-diacylglycerol synthetase (n-C16:1) | CTP + 1,2-dihexadec-9-enoyl-sn-glycerol 3-phosphate -> PPi + H+ + CDP-1,2-dihexadec-9-enoylglycerol | cytosol | 2.7.7.41 | MGNFBC_09695 | -
rxn14061_c0: trans,trans,cis-geranylgeranyl-diphosphate:isopentenyl-diphosphategeranylgeranylcistransferase | Isopentenyldiphosphate + trans,trans,cis-Geranylgeranyl diphosphate -> PPi + H+ + ditrans,dicis-Pentaprenyl diphosphate | cytosol | 2.5.1.-, 2.5.1.31 | MGNFBC_19100 | -
rxn14333_c0: ditrans,dicis-pentaprenyl-diphosphate:isopentenyl-diphosphatepentaprenylcistransferase | Isopentenyldiphosphate + ditrans,dicis-Pentaprenyl diphosphate -> PPi + H+ + ditrans,tricis-Hexaprenyl diphosphate | cytosol | 2.5.1.-, 2.5.1.31 | MGNFBC_19100 | -
rxn14334_c0: ditrans,tricis-hexaprenyl-diphosphate:isopentenyl-diphosphatehexaprenylcistransferase | Isopentenyldiphosphate + ditrans,tricis-Hexaprenyl diphosphate -> PPi + H+ + ditrans,tetracis-Heptaprenyl diphosphate | cytosol | 2.5.1.-, 2.5.1.31 | MGNFBC_19100 | -
rxn14040_c0: ditrans,tetracis-heptaprenyl-diphosphate:isopentenyl-diphosphateheptaprenylcistransferase | Isopentenyldiphosphate + ditrans,tetracis-Heptaprenyl diphosphate -> PPi + H+ + ditrans,pentacis-Octaprenyl diphosphate | cytosol | 2.5.1.-, 2.5.1.31 | MGNFBC_19100 | -
rxn14011_c0: ditrans,pentacis-octaprenyl-diphosphate:isopentenyl-diphosphateoctaprenylcistransferase | Isopentenyldiphosphate + ditrans,pentacis-Octaprenyl diphosphate -> PPi + H+ + ditrans,hexacis-Nonaprenyl diphosphate | cytosol | 2.5.1.-, 2.5.1.31 | MGNFBC_19100 | -
rxn13957_c0: ditrans,hexacis-nonaprenyl-diphosphate:isopentenyl-diphosphatenonaprenylcistransferase | Isopentenyldiphosphate + ditrans,hexacis-Nonaprenyl diphosphate -> PPi + H+ + all trans Decaprenyl diphosphate | cytosol | 2.5.1.-, 2.5.1.31 | MGNFBC_19100 | -
rxn05030_c0: di-trans,poly-cis-decaprenyl-diphosphate:isopentenyl-diphosphate undecaprenylcistransferase | Isopentenyldiphosphate + all trans Decaprenyl diphosphate -> PPi + H+ + Bactoprenyl diphosphate | cytosol | 2.5.1.-, 2.5.1.31 | MGNFBC_19100 | -
sul00008_c0: sul00008_c | L-Lactate + DsrC-disulfide-form -> DsrC-L-Cysteine + Pyruvate | cytosol | - | MGNFBC_03010 and MGNFBC_03005 | -
rxn04132_c0: rxn04132 | H2O + 5-Hydroxyisourate -> CO2 + H+ + (R)-Allantoin | cytosol | - | - | -
rxn00064_c0: ATP aminohydrolase | H2O + ATP + H+ -> NH3 + ITP | cytosol | 3.5.4.18 | - | -
rxn04133_c0: rxn04133 | H2O + 5-Hydroxyisourate -> CO2 + H+ + Allantoin | cytosol | - | - | -
rxn23589_c0: RXN-13329 | NH3 + Glyoxalate -> H2O + Iminoglycine | cytosol | - | - | -
rxn08502_e0: enterobactin Fe(III) binding (spontaneous) | Enterobactin + fe3 <-> Fe-enterochlin | extracellular | - | - | -
rxn05293_c0: 2C-methyl-D-erythritol 2,4 cyclodiphosphate dehydratase | NADH + H+ + 2-C-methyl-D-erythritol2-4-cyclodiphosphate -> H2O + NAD + 1-Hydroxy-2-methyl-2-butenyl 4-diphosphate | cytosol | - | - | -
rxn05229_c0: NCAIR synthetase and NCAIR mutase | ATP + H2CO3 + AIR -> ADP + Phosphate + H+ + 5'-Phosphoribosyl-4-carboxy-5-aminoimidazole | cytosol | - | - | -
rxn10598_c0: sulfoethylcysteine synthase | NADH + H+ + 2-(sulfomethyl)thiazolidine-4-carboxylic acid -> NAD + sulfoethylcysteine | cytosol | - | - | -
rxn10499_c0: 7,8-didemethyl-8-hydroxy-5-deazariboflavin synthetase | H2O + 2 NADP + p-hydroxyphenylpyruvate + 4--1-D-Ribitylamino-5-aminouracil -> 7,8-didemethyl-8-hydroxy-5-deazariboflavin + 2 NADPH + NH3 + 2 H+ + Oxalate | cytosol | - | - | -
rxn10436_c0: alpha-ketosubmerate:CoA ligase | Glycerate + Pimeloyl-CoA -> 2-oxooctanedioic acid + H2O + Acetyl-CoA | cytosol | - | - | -
rxn09265_c0: Spermidine acetyltransferase (N8) | Acetyl-CoA + Spermidine -> CoA + H+ + N8-Acetylspermidine | cytosol | 2.3.1.57 | MGNFBC_07485 | -
rxn06673_c0: Acetyl-CoA:carbon-dioxide ligase (ADP-forming) | Acetyl-CoA + Carboxybiotin-carboxyl-carrier protein -> Malonyl-CoA + Holo-[carboxylase] | cytosol | 6.4.1.2 | (MGNFBC_00385 or MGNFBC_03375) and (MGNFBC_00385 or MGNFBC_03375) | -
rxn06672_c0: biotin-carboxyl-carrier-protein:carbon-dioxide ligase (ADP-forming) | ATP + H2CO3 + Holo-[carboxylase] -> ADP + Phosphate + H+ + Carboxybiotin-carboxyl-carrier protein | cytosol | 6.3.4.14 | MGNFBC_00395 | -
rxn01133_c0: Acetyl-CoA:maltose O-acetyltransferase | Acetyl-CoA + Maltose -> CoA + Acetyl-maltose | cytosol | 2.3.1.79 | MGNFBC_07460 | -
rxn10437_c0: alpha-ketosubmerate decarboxylase | H+ + 2-oxooctanedioic acid -> CO2 + 7-oxoheptanoic acid | cytosol | - | - | -
rxn10420_c0: 2-phospho-L-lactate synthase | GTP + L-Lactate -> GDP + H+ + 2-phospho-L-lactate | cytosol | - | - | -
rxn10567_c0: LPPG synthetase | 2-phospho-L-lactate + GTP -> lactyl-(2)-diphospho-(5')-guanosine + PPi | cytosol | - | - | -
rxn00023_c0: Thiosulfate:ferricytochrome-c oxidoreductase | 2 H+ + 2 Cytochrome c2+ + Tetrathionate -> 2 Cytochrome c3+ + 2 H2S2O3 | cytosol | 1.8.2.2 | - | -
rxn08971_c0: NADH dehydrogenase (menaquinone-8 & 0 protons) | NADH + H+ + Menaquinone 8 -> NAD + Menaquinol 8 | cytosol | 1.6.5.3 | MGNFBC_00270 | -
rxn08527_c0: fumarate reductase | Fumarate + Menaquinol 8 <-> Succinate + Menaquinone 8 | cytosol | 1.3.99.1 | MGNFBC_16545 and MGNFBC_16550 | -
rxn08528_c0: fumarate reductase | Fumarate + 2-Demethylmenaquinol 8 <-> Succinate + 2-Demethylmenaquinone 8 | cytosol | 1.3.99.1 | MGNFBC_16545 and MGNFBC_16550 | -
rxn08976_c0: quinone reductase | NADH + H+ + 2-Demethylmenaquinone 8 -> NAD + 2-Demethylmenaquinol 8 | cytosol | 1.6.5.2, 1.6.5.3 | MGNFBC_00270 | -
rxn08336_c0: dihydroorotic acid (menaquinone-8) | S-Dihydroorotate + Menaquinone 8 -> Orotate + Menaquinol 8 | cytosol | 1.3.3.1 | MGNFBC_05785 | -
rxn07193_c0: 3-(indol-3-yl)pyruvate:ferredoxin oxidoreductase (decarboxylating,CoA-indole-acetylating) | CoA + Indolepyruvate + Oxidizedferredoxin <-> CO2 + S-2-(Indol-3-yl)acetyl-CoA + Reducedferredoxin | cytosol | 1.2.7.8 | MGNFBC_09420 and MGNFBC_09425 | -
rxn05759_c0: hydrogen:ferredoxin oxidoreductase | 2 H+ + 2 Reducedferredoxin <-> 2 Oxidizedferredoxin + H2 | cytosol | 1.12.7.2, 1.12.99.- | MGNFBC_05435 | -
rxn41965_c0: Knallgas reaction | O2 + 2 H2 -> 2 H2O | cytosol | - | MGNFBC_09490 and MGNFBC_09480 and MGNFBC_09485 | -